Propanoate metabolism - Rhodococcus sp. DK17
KEGG pathway rhdk00640
Organism: Rhodococcus sp. DK17 (Prokaryotes > Bacteria > Actinomycetota > Rhodococcus)
Derived from the reference map by orthology, which does not show that the pathway is active here.
Only part of this genome's gene assignments is listed here.
Class: Metabolism > Carbohydrate metabolism

Reactions:
* 3-Oxopropanoate => Acetyl-CoA. 3-Oxopropanoate + CoA + NAD+ <=> Acetyl-CoA + CO2 + NADH + H+ (R00705, EC 1.2.1.18, 1.2.1.27). Catalysed by malonate-semialdehyde dehydrogenase (acetylating) / methylmalonate-semialdehyde dehydrogenase: PST05_23240.
* 3-Oxopropanoate => Acetyl-CoA. 3-Oxopropanoate + CoA + NADP+ <=> Acetyl-CoA + CO2 + NADPH + H+ (R00706, EC 1.2.1.18). Catalysed by malonate-semialdehyde dehydrogenase (acetylating) / methylmalonate-semialdehyde dehydrogenase: PST05_23240.
* (R)-Methylmalonyl-CoA <=> Succinyl-CoA (R00833, EC 5.4.99.2). Catalysed by methylmalonyl-CoA mutase: mutA (PST05_36610), scpA (PST05_36615).
* (2S,3R)-3-Hydroxybutane-1,2,3-tricarboxylate <=> Succinate. (2S,3R)-3-Hydroxybutane-1,2,3-tricarboxylate <=> Pyruvate + Succinate (R00409, EC 4.1.3.30). Catalysed by isocitrate/methylisocitrate lyase: aceA (PST05_10805).
* Propanoyl-CoA <=> Propionyladenylate. Propionyladenylate + CoA <=> AMP + Propanoyl-CoA (R00926, EC 6.2.1.1). Catalysed by acetyl-CoA synthetase: acs (PST05_22100).
* Propionyladenylate <=> Propanoate. ATP + Propanoate <=> Diphosphate + Propionyladenylate (R01354, EC 6.2.1.1). Catalysed by acetyl-CoA synthetase: acs.
* Propanoyl phosphate <=> Propanoyl-CoA. Propanoyl-CoA + Orthophosphate <=> Propanoyl phosphate + CoA (R00921, EC 2.3.1.8). Catalysed by phosphate acetyltransferase: pta (PST05_11170).
* Thiamin diphosphate + 2-Oxobutanoate => 2-(alpha-Hydroxypropyl)thiamine diphosphate. 2-Oxobutanoate + Thiamin diphosphate <=> 2-(alpha-Hydroxypropyl)thiamine diphosphate + CO2 (R10996, EC 1.2.4.4). Catalysed by 2-oxoisovalerate dehydrogenase E1 component subunit alpha: pdhA (PST05_08055), pdhA (PST05_17010).
* 2-(alpha-Hydroxypropyl)thiamine diphosphate + Enzyme N6-(lipoyl)lysine <=> Enzyme N6-(S-propyldihydrolipoyl)lysine + Thiamin diphosphate (R10997, EC 1.2.4.4). Catalysed by 2-oxoisovalerate dehydrogenase E1 component subunit alpha: pdhA.
* Enzyme N6-(dihydrolipoyl)lysine => Enzyme N6-(lipoyl)lysine. Enzyme N6-(dihydrolipoyl)lysine + NAD+ <=> Enzyme N6-(lipoyl)lysine + NADH + H+ (R07618, EC 1.8.1.4). Catalysed by dihydrolipoyl dehydrogenase: lpdA (PST05_10895), lpdA (PST05_15145), lpdA (PST05_16995), lpdA (PST05_17285), lpdA (PST05_26915).
* beta-Alanine <=> 3-Oxopropanoate. beta-Alanine + 2-Oxoglutarate <=> 3-Oxopropanoate + L-Glutamate (R00908, EC 2.6.1.19). Catalysed by 4-aminobutyrate aminotransferase / (S)-3-amino-2-methylpropionate transaminase / 5-aminovalerate transaminase: gabT (PST05_28510).
* (S)-Methylmalonate semialdehyde => Propanoyl-CoA. (S)-Methylmalonate semialdehyde + CoA + NAD+ <=> Propanoyl-CoA + CO2 + NADH + H+ (R00935, EC 1.2.1.27). Catalysed by malonate-semialdehyde dehydrogenase (acetylating) / methylmalonate-semialdehyde dehydrogenase: PST05_23240.
* Succinate <=> Succinyl-CoA. ATP + Succinate + CoA <=> ADP + Orthophosphate + Succinyl-CoA (R00405, EC 6.2.1.5). Catalysed by succinyl-CoA synthetase alpha subunit: sucD (PST05_28390); succinyl-CoA synthetase beta subunit: sucC (PST05_28385).
